# Microbial metabolism in diverse environments - Jeotgalibaca sp. MA1X17-3
KEGG pathway jem01120
Organism: Jeotgalibaca sp. MA1X17-3 (Prokaryotes > Bacteria > Bacilli > Jeotgalibaca)
The steps and any description are KEGG's general ones. This genome's genes are matched to them by orthology.
Class: Pathway map

Pentose phosphate pathway, oxidative phase, glucose-6P => ribulose-5P (module M00006, complete in this genome):
Step 1: beta-D-Glucose 6-phosphate <=> D-Glucono-1,5-lactone 6-phosphate. beta-D-Glucose 6-phosphate + NADP+ <=> D-Glucono-1,5-lactone 6-phosphate + NADPH + H+ (R02736, EC 1.1.1.363, 1.1.1.49). Catalysed by glucose-6-phosphate 1-dehydrogenase: zwf (LZ578_07730). Alternatively: beta-D-Glucose 6-phosphate + NAD+ <=> D-Glucono-1,5-lactone 6-phosphate + NADH + H+ (R10907, EC 1.1.1.363). Catalysed by glucose-6-phosphate 1-dehydrogenase: zwf.
Step 2: D-Glucono-1,5-lactone 6-phosphate <=> 6-Phospho-D-gluconate. D-Glucono-1,5-lactone 6-phosphate + H2O <=> 6-Phospho-D-gluconate (R02035, EC 3.1.1.31). Catalysed by 6-phosphogluconolactonase: LZ578_05385.
Step 3: 6-Phospho-D-gluconate <=> D-Ribulose 5-phosphate. 6-Phospho-D-gluconate + NADP+ <=> D-Ribulose 5-phosphate + CO2 + NADPH + H+ (R01528, EC 1.1.1.44). Catalysed by 6-phosphogluconate dehydrogenase: LZ578_02180, gnd (LZ578_04110), gndA (LZ578_07640). Alternatively: 6-Phospho-D-gluconate + NAD+ <=> D-Ribulose 5-phosphate + CO2 + NADH + H+ (R10221, EC 1.1.1.343). Catalysed by 6-phosphogluconate dehydrogenase: LZ578_02180, gnd, gndA.

Pentose phosphate pathway (Pentose phosphate cycle) (module M00004, partly present):
Step 1: beta-D-Glucose 6-phosphate <=> D-Glucono-1,5-lactone 6-phosphate. Reaction R02736 (zwf), as in step 1 of module M00006. Alternatively: Reaction R10907 (zwf), as in step 1 of module M00006.
Step 2: D-Glucono-1,5-lactone 6-phosphate <=> 6-Phospho-D-gluconate. Reaction R02035 (LZ578_05385), as in step 2 of module M00006.
Step 3: 6-Phospho-D-gluconate <=> D-Ribulose 5-phosphate. Reaction R01528 (LZ578_02180, gnd, gndA), as in step 3 of module M00006. Alternatively: Reaction R10221 (LZ578_02180, gnd, gndA), as in step 3 of module M00006.
Step 4: D-Ribulose 5-phosphate <=> D-Xylulose 5-phosphate (R01529, EC 5.1.3.1). Catalysed by ribulose-phosphate 3-epimerase: rpe (LZ578_07940).
Step 5: From the product of step 3: D-Ribulose 5-phosphate <=> D-Ribose 5-phosphate. D-Ribose 5-phosphate <=> D-Ribulose 5-phosphate (R01056, EC 5.3.1.6). Catalysed by ribose 5-phosphate isomerase A: rpiA (LZ578_04850).
Step 6: D-Ribose 5-phosphate + D-Xylulose 5-phosphate <=> Sedoheptulose 7-phosphate + D-Glyceraldehyde 3-phosphate. Sedoheptulose 7-phosphate + D-Glyceraldehyde 3-phosphate <=> D-Ribose 5-phosphate + D-Xylulose 5-phosphate (R01641, EC 2.2.1.1). Catalysed by transketolase: tkt (LZ578_11760).
Step 7: Sedoheptulose 7-phosphate + D-Glyceraldehyde 3-phosphate <=> D-Erythrose 4-phosphate + D-Fructose 6-phosphate. Reaction R08575. No gene is listed for this step.
Step 8: D-Erythrose 4-phosphate + D-Xylulose 5-phosphate <=> D-Fructose 6-phosphate + D-Glyceraldehyde 3-phosphate. D-Fructose 6-phosphate + D-Glyceraldehyde 3-phosphate <=> D-Erythrose 4-phosphate + D-Xylulose 5-phosphate (R01067, EC 2.2.1.1). Catalysed by transketolase: tkt.
Step 9: D-Fructose 6-phosphate <=> alpha-D-Glucose 6-phosphate. alpha-D-Glucose 6-phosphate <=> D-Fructose 6-phosphate (R13199, EC 5.3.1.9). Catalysed by glucose-6-phosphate isomerase: LZ578_06085.
Step 10: alpha-D-Glucose 6-phosphate <=> beta-D-Glucose 6-phosphate (R02739, EC 5.3.1.9). Catalysed by glucose-6-phosphate isomerase: LZ578_06085.

Reductive pentose phosphate cycle (Calvin cycle) (module M00165, partly present):
Step 1: CO2 + D-Ribulose 1,5-bisphosphate <=> 3-Phospho-D-glycerate. Reaction R00024. No gene is listed for this step.
Step 2: 3-Phospho-D-glycerate <=> 3-Phospho-D-glyceroyl phosphate. Reaction R01512. No gene is listed for this step.
Step 3: 3-Phospho-D-glyceroyl phosphate <=> D-Glyceraldehyde 3-phosphate. D-Glyceraldehyde 3-phosphate + Orthophosphate + NAD+ <=> 3-Phospho-D-glyceroyl phosphate + NADH + H+ (R01061, EC 1.2.1.12). Catalysed by glyceraldehyde 3-phosphate dehydrogenase (phosphorylating): gap (LZ578_05540), gap (LZ578_12145).
Step 4: D-Glyceraldehyde 3-phosphate <=> Glycerone phosphate (R01015, EC 5.3.1.1). Catalysed by triosephosphate isomerase (TIM): tpiA (LZ578_05550).
Step 5: D-Glyceraldehyde 3-phosphate + Glycerone phosphate <=> D-Fructose 1,6-bisphosphate. D-Fructose 1,6-bisphosphate <=> Glycerone phosphate + D-Glyceraldehyde 3-phosphate (R01068, EC 4.1.2.13). Catalysed by fructose-bisphosphate aldolase, class I: LZ578_02735.
Step 6: D-Fructose 1,6-bisphosphate <=> D-Fructose 6-phosphate. D-Fructose 1,6-bisphosphate + H2O <=> D-Fructose 6-phosphate + Orthophosphate (R00762, EC 3.1.3.11). Catalysed by fructose-1,6-bisphosphatase III: LZ578_05600.
Step 7: D-Fructose 6-phosphate + D-Glyceraldehyde 3-phosphate <=> D-Erythrose 4-phosphate + D-Xylulose 5-phosphate. Reaction R01067 (tkt), as in step 8 of module M00004.
Step 8: D-Erythrose 4-phosphate + Glycerone phosphate <=> Sedoheptulose 1,7-bisphosphate. Sedoheptulose 1,7-bisphosphate <=> Glycerone phosphate + D-Erythrose 4-phosphate (R01829, EC 4.1.2.13). Catalysed by fructose-bisphosphate aldolase, class I: LZ578_02735.
Step 9: From the product of step 7: D-Erythrose 4-phosphate + D-Fructose 6-phosphate <=> Sedoheptulose 7-phosphate + D-Glyceraldehyde 3-phosphate. Reaction R08575. No gene is listed for this step.
Step 10: From the product of step 8: Sedoheptulose 1,7-bisphosphate <=> Sedoheptulose 7-phosphate. Reaction R01845. No gene is listed for this step.
Step 11: Sedoheptulose 7-phosphate + D-Glyceraldehyde 3-phosphate <=> D-Ribose 5-phosphate + D-Xylulose 5-phosphate. Reaction R01641 (tkt), as in step 6 of module M00004.
Step 12: D-Ribose 5-phosphate <=> D-Ribulose 5-phosphate. Reaction R01056 (rpiA), as in step 5 of module M00004.
Step 13: From the product of step 11: D-Xylulose 5-phosphate <=> D-Ribulose 5-phosphate. Reaction R01529 (rpe), as in step 4 of module M00004.
Step 14: D-Ribulose 5-phosphate <=> D-Ribulose 1,5-bisphosphate. Reaction R01523. No gene is listed for this step.

Galacturonate degradation, bacteria, galacturonate => pyruvate + glyceraldehyde-3P (module M00631, partly present):
Step 1: D-Galacturonate <=> D-Tagaturonate (R01983, EC 5.3.1.12). Catalysed by glucuronate isomerase: uxaC (LZ578_00140), uxaC (LZ578_03300).
Step 2: D-Tagaturonate <=> D-Altronate. Reaction R02555. No gene is listed for this step.
Step 3: D-Altronate <=> 2-Dehydro-3-deoxy-D-gluconate. Reaction R01540. No gene is listed for this step.
Step 4: 2-Dehydro-3-deoxy-D-gluconate <=> 2-Dehydro-3-deoxy-6-phospho-D-gluconate. ATP + 2-Dehydro-3-deoxy-D-gluconate <=> ADP + 2-Dehydro-3-deoxy-6-phospho-D-gluconate (R01541, EC 2.7.1.45). Catalysed by 2-dehydro-3-deoxygluconokinase: LZ578_02145, LZ578_03145.
Step 5: 2-Dehydro-3-deoxy-6-phospho-D-gluconate <=> Pyruvate + D-Glyceraldehyde 3-phosphate. 2-Dehydro-3-deoxy-6-phospho-D-gluconate <=> D-Glyceraldehyde 3-phosphate + Pyruvate (R05605, EC 4.1.2.14). Catalysed by 2-dehydro-3-deoxyphosphogluconate aldolase / (4S)-4-hydroxy-2-oxoglutarate aldolase: LZ578_03295.

Further reactions:
Acetyl-CoA <=> Malonyl-CoA. ATP + Acetyl-CoA + HCO3- <=> ADP + Orthophosphate + Malonyl-CoA (R00742, EC 6.4.1.2). Catalysed by acetyl-CoA carboxylase carboxyl transferase subunit alpha: accA (LZ578_06595); acetyl-CoA carboxylase carboxyl transferase subunit beta: accD (LZ578_06590).
Propenoyl-CoA <=> Propanoyl-CoA. Propanoyl-CoA + NADP+ <=> Propenoyl-CoA + NADPH + H+ (R00919, EC 1.3.1.-). Catalysed by acrylyl-CoA reductase (NADPH): LZ578_03745.
Fumarate <=> (S)-Malate. (S)-Malate <=> Fumarate + H2O (R01082, EC 4.2.1.2). Catalysed by fumarate hydratase, class II: LZ578_05960.
Acetaldehyde <=> Acetyl-CoA. Acetaldehyde + CoA + NAD+ <=> Acetyl-CoA + NADH + H+ (R00228, EC 1.2.1.10). Catalysed by acetaldehyde dehydrogenase / alcohol dehydrogenase: adhE (LZ578_07760).
Pyruvate <=> Oxaloacetate. ATP + Pyruvate + HCO3- <=> ADP + Orthophosphate + Oxaloacetate (R00344, EC 6.4.1.1). Catalysed by pyruvate carboxylase: LZ578_05155.
2-Oxoglutarate <=> L-Glutamate. L-Glutamate + NADP+ + H2O <=> 2-Oxoglutarate + Ammonia + NADPH + H+ (R00248, EC 1.4.1.4). Catalysed by glutamate dehydrogenase (NADP+): gdhA (LZ578_08165).
5-Oxopentanoate <=> Glutarate. 5-Oxopentanoate + NAD+ + H2O <=> Glutarate + NADH + H+ (R02401, EC 1.2.1.20). Catalysed by succinate-semialdehyde dehydrogenase / glutarate-semialdehyde dehydrogenase: LZ578_05780.
Glycine <=> L-Serine. 5,10-Methylenetetrahydrofolate + Glycine + H2O <=> Tetrahydrofolate + L-Serine (R00945, EC 2.1.2.1). Catalysed by glycine hydroxymethyltransferase: LZ578_05460.
D-Glycerate <=> 2-Phospho-D-glycerate. D-Glycerate + ATP <=> 2-Phospho-D-glycerate + ADP (R08572, EC 2.7.1.165). Catalysed by glycerate 2-kinase: LZ578_07705.
2-Phospho-D-glycerate <=> Phosphoenolpyruvate. 2-Phospho-D-glycerate <=> Phosphoenolpyruvate + H2O (R00658, EC 4.2.1.11). Catalysed by enolase 1/2/3: eno (LZ578_05560).
Acetyl phosphate <=> Acetyl-CoA. Acetyl-CoA + Orthophosphate <=> CoA + Acetyl phosphate (R00230, EC 2.3.1.8). Catalysed by phosphate acetyltransferase: pta (LZ578_04770).
Formate + Tetrahydrofolate <=> 10-Formyltetrahydrofolate. Tetrahydrofolate + Formate + ATP <=> ADP + Orthophosphate + 10-Formyltetrahydrofolate (R00943, EC 6.3.4.3). Catalysed by formate--tetrahydrofolate ligase: LZ578_07155.
10-Formyltetrahydrofolate <=> 5,10-Methenyltetrahydrofolate. 5,10-Methenyltetrahydrofolate + H2O <=> 10-Formyltetrahydrofolate + H+ (R01655, EC 3.5.4.9). Catalysed by methylenetetrahydrofolate dehydrogenase (NADP+) / methenyltetrahydrofolate cyclohydrolase: folD (LZ578_06410).
5,10-Methenyltetrahydrofolate <=> 5,10-Methylenetetrahydrofolate. 5,10-Methylenetetrahydrofolate + NADP+ <=> 5,10-Methenyltetrahydrofolate + NADPH (R01220, EC 1.5.1.5). Catalysed by methylenetetrahydrofolate dehydrogenase (NADP+) / methenyltetrahydrofolate cyclohydrolase: folD.
L-Aspartate <=> 4-Phospho-L-aspartate. ATP + L-Aspartate <=> ADP + 4-Phospho-L-aspartate (R00480, EC 2.7.2.4). Catalysed by aspartate kinase: LZ578_05370.
4-Phospho-L-aspartate <=> L-Aspartate 4-semialdehyde. L-Aspartate 4-semialdehyde + Orthophosphate + NADP+ <=> 4-Phospho-L-aspartate + NADPH + H+ (R02291, EC 1.2.1.11). Catalysed by aspartate-semialdehyde dehydrogenase: LZ578_08050.
Ascorbate <=> L-Ascorbate 6-phosphate. Protein N(pi)-phospho-L-histidine + Ascorbate <=> Protein histidine + L-Ascorbate 6-phosphate (R07671, EC 2.7.1.194). Catalysed by ascorbate PTS system EIIB component: LZ578_11945.
D-Fructose 6-phosphate <=> D-Fructose 1,6-bisphosphate. ATP + D-Fructose 6-phosphate <=> ADP + D-Fructose 1,6-bisphosphate (R00756, EC 2.7.1.11). Catalysed by 6-phosphofructokinase 1: pfkA (LZ578_07485).
Oxaloacetate <=> Phosphoenolpyruvate. ATP + Oxaloacetate <=> ADP + Phosphoenolpyruvate + CO2 (R00341, EC 4.1.1.49). Catalysed by phosphoenolpyruvate carboxykinase (ATP): LZ578_07165.
Pyruvate <=> Phosphoenolpyruvate. ATP + Pyruvate <=> ADP + Phosphoenolpyruvate (R00200, EC 2.7.1.40). Catalysed by pyruvate kinase: pyk (LZ578_07480).
Pyruvate <=> Acetyl-CoA. Pyruvate + CoA + NAD+ <=> Acetyl-CoA + CO2 + NADH + H+ (R00209, EC 1.2.1.104). Catalysed by pyruvate dehydrogenase E1 component subunit alpha: pdhA (LZ578_02660), pdhA (LZ578_08160); pyruvate dehydrogenase E1 component subunit beta: LZ578_02665, LZ578_08155; pyruvate dehydrogenase E2 component (dihydrolipoyllysine-residue acetyltransferase): LZ578_02670, LZ578_08150.
Pyruvate <=> Acetyl-CoA. Acetyl-CoA + Formate <=> CoA + Pyruvate (R00212, EC 2.3.1.54). Catalysed by formate C-acetyltransferase: pflB (LZ578_07040).
Succinate semialdehyde <=> Succinate. Succinate semialdehyde + NAD+ + H2O <=> Succinate + NADH + H+ (R00713, EC 1.2.1.16). Catalysed by succinate-semialdehyde dehydrogenase / glutarate-semialdehyde dehydrogenase: LZ578_05780.
Succinate semialdehyde <=> Succinate. Succinate semialdehyde + NADP+ + H2O <=> Succinate + NADPH + H+ (R00714, EC 1.2.1.16, 1.2.1.79). Catalysed by succinate-semialdehyde dehydrogenase / glutarate-semialdehyde dehydrogenase: LZ578_05780.
3-Phospho-D-glycerate <=> 3-Phosphonooxypyruvate. 3-Phospho-D-glycerate + NAD+ <=> 3-Phosphonooxypyruvate + NADH + H+ (R01513, EC 1.1.1.95). Catalysed by D-3-phosphoglycerate dehydrogenase / 2-oxoglutarate reductase: LZ578_05570.
Glycerone phosphate <=> Methylglyoxal. Glycerone phosphate <=> Methylglyoxal + Orthophosphate (R01016, EC 4.2.3.3). Catalysed by methylglyoxal synthase: mgsA (LZ578_01785).
D-Ribose 5-phosphate <=> 5-Phospho-alpha-D-ribose 1-diphosphate. ATP + D-Ribose 5-phosphate <=> AMP + 5-Phospho-alpha-D-ribose 1-diphosphate (R01049, EC 2.7.6.1). Catalysed by ribose-phosphate pyrophosphokinase: LZ578_03460, LZ578_05075.
Glutaconyl-1-CoA <=> Crotonoyl-CoA. Glutaconyl-1-CoA <=> Crotonoyl-CoA + CO2 (R03028, EC 1.3.8.6, 7.2.4.5). Catalysed by carboxybiotin decarboxylase: LZ578_03020; glutaconyl-CoA/methylmalonyl-CoA decarboxylase subunit gamma: LZ578_03025.
L-Serine <=> 5,10-Methylenetetrahydromethanopterin. L-Serine + 5,6,7,8-Tetrahydromethanopterin <=> 5,10-Methylenetetrahydromethanopterin + Glycine + H2O (R09099, EC 2.1.2.1). Catalysed by glycine hydroxymethyltransferase: LZ578_05460.
2-Phospho-D-glycerate <=> 3-Phospho-D-glycerate (R01518, EC 5.4.2.11, 5.4.2.12). Catalysed by 2,3-bisphosphoglycerate-dependent phosphoglycerate mutase: gpmA (LZ578_01170); 2,3-bisphosphoglycerate-independent phosphoglycerate mutase: gpmI (LZ578_05555).
alpha-D-Glucose 6-phosphate <=> beta-D-Fructose 6-phosphate (R02740, EC 5.3.1.9). Catalysed by glucose-6-phosphate isomerase: LZ578_06085.
S-(Hydroxymethyl)glutathione <=> S-Formylglutathione. S-(Hydroxymethyl)glutathione + NAD+ <=> S-Formylglutathione + NADH + H+ (R06983, EC 1.1.1.284). Catalysed by S-(hydroxymethyl)glutathione dehydrogenase / alcohol dehydrogenase: LZ578_00040.
S-Formylglutathione <=> Formate. S-Formylglutathione + H2O <=> Formate + Glutathione (R00527, EC 3.1.2.12). Catalysed by S-formylglutathione hydrolase: fghA (LZ578_00035).
D-Tagaturonate <=> D-Fructuronate (R11624, EC 5.1.2.7). Catalysed by tagaturonate epimerase: LZ578_00145.
Ammonia <=> L-Glutamine. ATP + L-Glutamate + Ammonia <=> ADP + Orthophosphate + L-Glutamine (R00253, EC 6.3.1.2). Catalysed by glutamine synthetase: glnA (LZ578_00865).
3'-Phosphoadenylyl sulfate <=> Adenylyl sulfate. 3'-Phosphoadenylyl sulfate + H2O <=> Adenylyl sulfate + Orthophosphate (R00508, EC 3.1.3.7). Catalysed by bifunctional oligoribonuclease and PAP phosphatase NrnA: LZ578_07735.
Thiosulfate <=> Sulfite. Thiosulfate + Cyanide ion <=> Sulfite + Thiocyanate (R01931, EC 2.8.1.1). Catalysed by thiosulfate/3-mercaptopyruvate sulfurtransferase: LZ578_11810.
D-Glucose 1-phosphate <=> UDP-glucose. UTP + D-Glucose 1-phosphate <=> Diphosphate + UDP-glucose (R00289, EC 2.7.7.9). Catalysed by UTP--glucose-1-phosphate uridylyltransferase: galU (LZ578_09755), galU (LZ578_11040).
UDP-glucose <=> UDP-glucuronate. UDP-glucose + H2O + 2 NAD+ <=> UDP-glucuronate + 2 NADH + 2 H+ (R00286, EC 1.1.1.22). Catalysed by UDPglucose 6-dehydrogenase: LZ578_09750.
Ethanol <=> Acetaldehyde. Ethanol + NAD+ <=> Acetaldehyde + NADH + H+ (R00754, EC 1.1.1.1). Catalysed by S-(hydroxymethyl)glutathione dehydrogenase / alcohol dehydrogenase: LZ578_00040; acetaldehyde dehydrogenase / alcohol dehydrogenase: adhE.
D-Fructose 1-phosphate <=> Glycerone phosphate. D-Fructose 1-phosphate <=> Glycerone phosphate + D-Glyceraldehyde (R02568, EC 4.1.2.13). Catalysed by fructose-bisphosphate aldolase, class I: LZ578_02735.
alpha-D-Glucose <=> beta-D-Glucose (R01602, EC 5.1.3.3). Catalysed by aldose 1-epimerase: LZ578_11770.
beta-D-Glucose <=> beta-D-Glucose 6-phosphate. ATP + beta-D-Glucose <=> ADP + beta-D-Glucose 6-phosphate (R01600, EC 2.7.1.2). Catalysed by glucokinase: LZ578_07655.
alpha-D-Glucose <=> alpha-D-Glucose 6-phosphate. ATP + alpha-D-Glucose <=> ADP + alpha-D-Glucose 6-phosphate (R01786, EC 2.7.1.2). Catalysed by glucokinase: LZ578_07655.
D-Glucose 1-phosphate <=> alpha-D-Glucose 6-phosphate (R00959, EC 5.4.2.2). Catalysed by phosphoglucomutase: LZ578_10995.
Butanal <=> Butanoyl-CoA. Butanal + CoA + NAD+ <=> Butanoyl-CoA + NADH + H+ (R01172, EC 1.2.1.10). Catalysed by acetaldehyde dehydrogenase / alcohol dehydrogenase: adhE.
Butanoyl-CoA <=> Crotonoyl-CoA. Butanoyl-CoA + NAD+ <=> Crotonoyl-CoA + NADH + H+ (R01171, EC 1.3.1.44). Catalysed by enoyl-[acyl-carrier protein] reductase / trans-2-enoyl-CoA reductase (NAD+): LZ578_02275.
Benzoyl phosphate <=> Benzoate. Benzoyl phosphate + H2O <=> Benzoate + Orthophosphate (R01421, EC 3.6.1.7). Catalysed by acylphosphatase: LZ578_07620.
D-Glucuronate <=> D-Fructuronate (R01482, EC 5.3.1.12). Catalysed by glucuronate isomerase: uxaC.
Pyridoxamine <=> Pyridoxal. Pyridoxamine + H2O + Oxygen <=> Pyridoxal + Ammonia + Hydrogen peroxide (R01710, EC 1.4.3.5). Catalysed by pyridoxamine 5'-phosphate oxidase: LZ578_02325.
Pyridoxine <=> Pyridoxal. Pyridoxine + Oxygen <=> Pyridoxal + Hydrogen peroxide (R01711, EC 1.4.3.5). Catalysed by pyridoxamine 5'-phosphate oxidase: LZ578_02325.
L-Homoserine <=> O-Phospho-L-homoserine. ATP + L-Homoserine <=> ADP + O-Phospho-L-homoserine (R01771, EC 2.7.1.39). Catalysed by homoserine kinase: thrB (LZ578_09050).
O-Phospho-L-homoserine <=> L-Threonine. O-Phospho-L-homoserine + H2O <=> L-Threonine + Orthophosphate (R01466, EC 4.2.3.1). Catalysed by threonine synthase: thrC (LZ578_04410).
L-Homoserine <=> L-Aspartate 4-semialdehyde. L-Homoserine + NAD+ <=> L-Aspartate 4-semialdehyde + NADH + H+ (R01773, EC 1.1.1.3). Catalysed by homoserine dehydrogenase: LZ578_09055.
L-Homoserine <=> L-Aspartate 4-semialdehyde. L-Homoserine + NADP+ <=> L-Aspartate 4-semialdehyde + NADPH + H+ (R01775, EC 1.1.1.3). Catalysed by homoserine dehydrogenase: LZ578_09055.
(S)-Lactate <=> Pyruvate. (S)-Lactate + NAD+ <=> Pyruvate + NADH + H+ (R00703, EC 1.1.1.27). Catalysed by L-lactate dehydrogenase: LZ578_03465.
N-Succinyl-LL-2,6-diaminoheptanedioate <=> LL-2,6-Diaminoheptanedioate. N-Succinyl-LL-2,6-diaminoheptanedioate + H2O <=> Succinate + LL-2,6-Diaminoheptanedioate (R02734, EC 3.5.1.18). Catalysed by succinyl-diaminopimelate desuccinylase: LZ578_10410.
D-Fructose <=> D-Fructose 1-phosphate. Protein N(pi)-phospho-L-histidine + D-Fructose <=> Protein histidine + D-Fructose 1-phosphate (R03232, EC 2.7.1.202). Catalysed by fructose PTS system EIIA component: LZ578_05855, LZ578_11780; fructose PTS system EIIBC or EIIC component: LZ578_01585.
Chloroacetic acid <=> Glycolate. Chloroacetic acid + H2O <=> Glycolate + Hydrochloric acid (R05287, EC 3.8.1.2). Catalysed by 2-haloacid dehalogenase: LZ578_00085.
trans-3-Chloro-2-propene-1-ol <=> trans-3-Chloroallyl aldehyde. trans-3-Chloro-2-propene-1-ol + NAD+ <=> trans-3-Chloroallyl aldehyde + NADH + H+ (R05233, EC 1.1.1.1). Catalysed by S-(hydroxymethyl)glutathione dehydrogenase / alcohol dehydrogenase: LZ578_00040; acetaldehyde dehydrogenase / alcohol dehydrogenase: adhE.
cis-3-Chloro-2-propene-1-ol <=> cis-3-Chloroallyl aldehyde. cis-3-Chloro-2-propene-1-ol + NAD+ <=> cis-3-Chloroallyl aldehyde + NADH + H+ (R05234, EC 1.1.1.1). Catalysed by S-(hydroxymethyl)glutathione dehydrogenase / alcohol dehydrogenase: LZ578_00040; acetaldehyde dehydrogenase / alcohol dehydrogenase: adhE.
D-Mannonate <=> 2-Dehydro-3-deoxy-D-gluconate. D-Mannonate <=> 2-Dehydro-3-deoxy-D-gluconate + H2O (R05606, EC 4.2.1.8). Catalysed by mannonate dehydratase: uxuA (LZ578_03305).
1-Hydroxymethylnaphthalene <=> 1-Naphthaldehyde. 1-Hydroxymethylnaphthalene + NAD+ <=> 1-Naphthaldehyde + NADH + H+ (R06917, EC 1.1.1.1). Catalysed by S-(hydroxymethyl)glutathione dehydrogenase / alcohol dehydrogenase: LZ578_00040; acetaldehyde dehydrogenase / alcohol dehydrogenase: adhE.
(2-Naphthyl)methanol <=> 2-Naphthaldehyde. (2-Naphthyl)methanol + NAD+ <=> 2-Naphthaldehyde + NADH + H+ (R06927, EC 1.1.1.1). Catalysed by S-(hydroxymethyl)glutathione dehydrogenase / alcohol dehydrogenase: LZ578_00040; acetaldehyde dehydrogenase / alcohol dehydrogenase: adhE.
2-Amino-2-deoxy-D-gluconate <=> D-Glucosaminate-6-phosphate. 2-Amino-2-deoxy-D-gluconate + Protein N(pi)-phospho-L-histidine <=> D-Glucosaminate-6-phosphate + Protein histidine (R10407, EC 2.7.1.203). Catalysed by D-glucosaminate PTS system EIIC component: LZ578_04125; D-glucosaminate PTS system EIID component: LZ578_04130.

Other genes on the map:
kduI (LZ578_03075): 5-dehydro-4-deoxy-D-glucuronate isomerase [K01815; EC 5.3.1.17]
LZ578_00425: cupin domain-containing protein [K26933; EC 4.2.99.25]

Modules complete in this genome:
Pentose phosphate pathway, oxidative phase, glucose-6P => ribulose-5P (M00006)
